One subsystem of SRR9274781.asm1 (Gibbons-Lab/2021_microbiome_course_data), a genome-scale metabolic model of an organism or community that the file does not name: 115 reactions and 115 genes.
The model file names no subsystems; reactions are grouped by the subsystem or pathway that their identifiers have in BiGG, VMH, KEGG or MetaCyc, so a group may be only a fragment of its pathway.

1. 4-amino-4-deoxychorismate synthase, EC 2.6.1.85
   Chorismate + L-Glutamine => 4-amino-4-deoxychorismate + L-Glutamate  (cytosol)
   Genes: k141_1812_8 or k141_398_32 or (k141_1812_8 and k141_398_32) or (k141_398_32 and k141_398_33)

2. 4-aminobenzoate synthase, EC 4.1.3.38
   4-amino-4-deoxychorismate => 4-Aminobenzoate + H+ + Pyruvate  (cytosol)
   Genes: k141_1812_8 or k141_398_32

3. Dihydropteroate synthase, EC 2.5.1.15
   4-Aminobenzoate + 6-hydroxymethyl-dihydropterin pyrophosphate => Dihydropteroate + Diphosphate  (cytosol)
   Genes: k141_2842_56

4. Dihydrofolate synthase, EC 6.3.2.12, 6.3.2.17
   ATP + Dihydropteroate + L-Glutamate => ADP + 7,8-Dihydrofolate + H+ + Phosphate  (cytosol)
   Genes: k141_1812_130

5. Dihydrofolate reductase, EC 1.5.1.3
   7,8-Dihydrofolate + H+ + NADPH <=> NADP+ + 5,6,7,8-Tetrahydrofolate  (cytosol)
   Genes: k141_1410_57 or k141_3257_267 or k141_3257_268

6. 1-deoxy-D-xylulose 5-phosphate synthase, EC 2.2.1.7
   Glyceraldehyde 3-phosphate + H+ + Pyruvate => CO2 + 1-deoxy-D-xylulose 5-phosphate  (cytosol)
   Genes: k141_3257_91 or k141_507_19

7. 1-deoxy-D-xylulose reductoisomerase, EC 1.1.1.267
   1-deoxy-D-xylulose 5-phosphate + H+ + NADPH => 2-C-methyl-D-erythritol 4-phosphate + NADP+  (cytosol)
   Genes: k141_2487_35

8. 2-C-methyl-D-erythritol 4-phosphate cytidylyltransferase, EC 2.7.7.60
   2-C-methyl-D-erythritol 4-phosphate + CTP + H+ => 4-(cytidine 5'-diphospho)-2-C-methyl-D-erythritol + Diphosphate  (cytosol)
   Genes: k141_2842_15 or k141_3856_2

9. 4-(cytidine 5'-diphospho)-2-C-methyl-D-erythritol kinase, EC 2.7.1.148
   4-(cytidine 5'-diphospho)-2-C-methyl-D-erythritol + ATP => 2-phospho-4-(cytidine 5'-diphospho)-2-C-methyl-D-erythritol + ADP + H+  (cytosol)
   Genes: k141_1904_49

10. 2-C-methyl-D-erythritol 2,4-cyclodiphosphate synthase, EC 4.6.1.12
   2-phospho-4-(cytidine 5'-diphospho)-2-C-methyl-D-erythritol => 2-C-methyl-D-erythritol 2,4-cyclodiphosphate + CMP  (cytosol)
   Genes: k141_2487_22 or k141_3856_2

11. 2C-methyl-D-erythritol 2,4 cyclodiphosphate dehydratase
   2-C-methyl-D-erythritol 2,4-cyclodiphosphate + NADH => 1-hydroxy-2-methyl-2-(E)-butenyl 4-diphosphate + H2O + NAD+  (cytosol)
   Genes: k141_1703_16

12. 1-hydroxy-2-methyl-2-(E)-butenyl 4-diphosphate reductase (dmpp), EC 1.17.1.2
   1-hydroxy-2-methyl-2-(E)-butenyl 4-diphosphate + H+ + NADH => Dimethylallyl diphosphate + H2O + NAD+  (cytosol)
   Genes: k141_3257_254 or k141_743_8

13. Dimethylallyltranstransferase, EC 2.5.1.1
   Dimethylallyl diphosphate + Isopentenyl diphosphate => Geranyl diphosphate + Diphosphate  (cytosol)
   Genes: k141_2433_93 or k141_3257_257

14. Geranyltranstransferase, EC 2.5.1.10
   Geranyl diphosphate + Isopentenyl diphosphate => Farnesyl diphosphate + Diphosphate  (cytosol)
   Genes: k141_116_282 or k141_2433_93 or k141_3257_257 or k141_636_2

15. Octaprenyl pyrophosphate synthase, EC 2.5.1.90
   Farnesyl diphosphate + 5 Isopentenyl diphosphate => All-trans-Octaprenyl diphosphate + 5 Diphosphate  (cytosol)
   Genes: k141_2433_93

16. 1,4-dihydroxy-2-naphthoate octaprenyltransferase
   1,4-Dihydroxy-2-naphthoate + All-trans-Octaprenyl diphosphate => 2-Demethylmenaquinone 8 + CO2 + H+ + Diphosphate  (cytosol)

17. Undecaprenyl diphosphate synthase, EC 2.5.1.31
   Farnesyl diphosphate + 8 Isopentenyl diphosphate + H+ => 8 Diphosphate + Undecaprenyl diphosphate  (cytosol)
   Genes: k141_116_282 or k141_636_2 or (k141_116_282 and k141_4073_2)

18. 1-hydroxy-2-methyl-2-(E)-butenyl 4-diphosphate reductase (ipdp), EC 1.17.1.2
   1-hydroxy-2-methyl-2-(E)-butenyl 4-diphosphate + H+ + NADH => H2O + Isopentenyl diphosphate + NAD+  (cytosol)
   Genes: k141_743_8

19. Pyridoxine 5'-phosphate synthase
   1-deoxy-D-xylulose 5-phosphate + NAD+ + O-Phospho-4-hydroxy-L-threonine => CO2 + 2 H2O + H+ + NADH + Pyridoxine 5'-phosphate + Phosphate  (cytosol)
   Genes: k141_2247_16 or k141_2842_20 or (k141_2247_16 and k141_2842_20) or (k141_2842_20 and k141_698_1)

20. Pyridoxine 5'-phosphate oxidase, EC 1.4.3.5
   O2 + Pyridoxine 5'-phosphate => Hydrogen peroxide + Pyridoxal 5'-phosphate  (cytosol)
   Genes: k141_2487_64

21. D-alanine transaminase
   D-Alanine + Pyridoxal 5'-phosphate => Pyridoxamine 5'-phosphate + Pyruvate  (cytosol)
   Genes: k141_1488_83 or k141_567_113

22. Pyridoxamine 5'-phosphate oxidase, EC 1.4.3.5
   H2O + O2 + Pyridoxamine 5'-phosphate => Hydrogen peroxide + Ammonium + Pyridoxal 5'-phosphate  (cytosol)
   Genes: k141_2487_64

23. Alanine transaminase
   L-Alanine + Pyridoxal 5'-phosphate => Pyridoxamine 5'-phosphate + Pyruvate  (cytosol)
   Genes: k141_1488_83 or k141_567_113

24. Pyridoxal 5-phosphate phosphatase, EC 3.1.3.74
   H2O + Pyridoxal 5'-phosphate => Phosphate + Pyridoxal  (cytosol)
   Genes: k141_567_20

25. Pyridoxine 5-phosphate phosphatase, EC 3.1.3.74
   H2O + Pyridoxine 5'-phosphate => Phosphate + Pyridoxine  (cytosol)
   Genes: k141_567_20

26. Pyridoxine kinase, EC 2.7.1.35
   ATP + Pyridoxine => ADP + H+ + Pyridoxine 5'-phosphate  (cytosol)
   Genes: k141_116_277

27. Pyridoxine 5'-phosphate oxidase (anaerboic
   NAD+ + Pyridoxine 5'-phosphate => H+ + NADH + Pyridoxal 5'-phosphate  (cytosol)

28. Thiazole phosphate synthesis
   ATP + L-Cysteine + 1-deoxy-D-xylulose 5-phosphate + L-Tyrosine => 4-Hydroxy-benzyl alcohol + 4-Methyl-5-(2-phosphoethyl)-thiazole + L-Alanine + AMP + CO2 + H2O + H+ + Diphosphate  (cytosol)
   Genes: k141_1410_82 or k141_1427_41 or k141_2684_21 or k141_2684_26 or k141_4299_1 or (k141_1427_41 and k141_2684_21) or (k141_2684_21 and k141_2684_22 and k141_4299_1) or (k141_1427_41 and k141_2684_21 and k141_2684_22 and k141_4299_1) or (k141_2684_21 and k141_2684_22 and k141_2684_28 and k141_4299_1)

29. Thiamine-phosphate diphosphorylase, EC 2.5.1.3
   2-Methyl-4-amino-5-hydroxymethylpyrimidine diphosphate + 4-Methyl-5-(2-phosphoethyl)-thiazole + H+ => Diphosphate + Thiamin monophosphate  (cytosol)
   Genes: k141_2664_153 or k141_2684_27

30. Thiamine-phosphate kinase, EC 2.7.4.16
   ATP + Thiamin monophosphate => ADP + Thiamine diphosphate  (cytosol)
   Genes: k141_1974_12

31. 2-oxoglutarate decarboxylase, EC 4.1.1.71
   2-Oxoglutarate + H+ + Thiamine diphosphate => CO2 + Succinate semialdehyde-thiamin diphosphate anion  (cytosol)
   Genes: k141_1855_128

32. 2-succinyl-6-hydroxy-2,4-cyclohexadiene 1-carboxylate synthase
   Isochorismate + Succinate semialdehyde-thiamin diphosphate anion => 2-Succinyl-6-hydroxy-2,4-cyclohexadiene-1-carboxylate + Pyruvate + Thiamine diphosphate  (cytosol)
   Genes: k141_1855_128

33. O-succinylbenzoate-CoA synthase, EC 4.2.1.113
   2-Succinyl-6-hydroxy-2,4-cyclohexadiene-1-carboxylate => H2O + O-Succinylbenzoate  (cytosol)

34. O-succinylbenzoate-CoA ligase, EC 6.2.1.26
   ATP + CoA + O-Succinylbenzoate => AMP + Diphosphate + O-Succinylbenzoyl-CoA  (cytosol)
   Genes: k141_2708_1 or k141_3701_104

35. 1,4-dihydroxy-2-napthoyl-CoA synthase
   H+ + O-Succinylbenzoyl-CoA => 1,4-dihydroxy-2-napthoyl-CoA + H2O  (cytosol)
   Genes: k141_1855_127

36. 1,4-dihydroxy-2-napthoyl-CoA thioesterase
   1,4-dihydroxy-2-napthoyl-CoA + H2O => CoA + 1,4-Dihydroxy-2-naphthoate + H+  (cytosol)

37. Naphthoate synthase, EC 4.1.3.36
   O-Succinylbenzoyl-CoA => CoA + 1,4-Dihydroxy-2-naphthoate  (cytosol)
   Genes: k141_1855_127

38. Thiamin pyrophosphatase, EC 3.6.1.-, 3.6.1.15
   H2O + Thiamine diphosphate => H+ + Phosphate + Thiamin monophosphate  (cytosol)
   Genes: k141_116_29

39. 8-amino-7-oxononanoate synthase, EC 2.3.1.47
   L-Alanine + H+ + Pimeloyl-CoA <=> 8-Amino-7-oxononanoate + CO2 + CoA  (cytosol)
   Genes: k141_116_192 or k141_2759_13 or k141_3701_162

40. Adenosylmethionine-8-amino-7-oxononanoate transaminase, EC 2.6.1.62
   8-Amino-7-oxononanoate + S-Adenosyl-L-methionine <=> S-Adenosyl-4-methylthio-2-oxobutanoate + 7,8-Diaminononanoate  (cytosol)
   Genes: k141_3701_161

41. Dethiobiotin synthase, EC 6.3.3.3
   ATP + CO2 + 7,8-Diaminononanoate => ADP + Dethiobiotin + 3 H+ + Phosphate  (cytosol)
   Genes: k141_3701_165

42. Biotin synthase (ala-L producing)
   L-Cysteine + Dethiobiotin <=> L-Alanine + Biotin + 2 H+  (cytosol)
   Genes: k141_3701_160

43. Biotin synthase, EC 2.8.1.6
   Dethiobiotin + 2 Sulfur <=> Biotin + Hydrogen sulfide  (cytosol)
   Genes: k141_1410_83 or k141_3701_160

44. Biotin synthase, EC 2.8.1.6
   S-Adenosyl-L-methionine + Dethiobiotin + Sulfur => Biotin + 5'-Deoxyadenosine + H+ + L-Methionine  (cytosol)
   Genes: k141_3701_160

45. 5'-deoxyadenosine nuclosidase
   5'-Deoxyadenosine + H2O => 5'-deoxyribose + Adenine  (cytosol)
   Genes: k141_116_211

46. DTBTST
   2 S-Adenosyl-L-methionine + Dethiobiotin + Sulfur => Biotin + 2 5'-Deoxyadenosine + 2 L-Methionine  (cytosol)
   Genes: k141_3701_160

47. Glutamyl-tRNA synthetase, EC 6.1.1.17, 6.1.1.24
   ATP + L-Glutamate + TRNA (Glu) => AMP + L-Glutamyl-tRNA(Glu) + Diphosphate  (cytosol)
   Genes: k141_2664_107 or k141_3333_11

48. Glutamyl-tRNA reductase, EC 1.2.1.70
   L-Glutamyl-tRNA(Glu) + H+ + NADPH => L-Glutamate 1-semialdehyde + NADP+ + TRNA (Glu)  (cytosol)

49. GSEALD
   L-Glutamate 1-semialdehyde + H2O + NADP+ => L-Glutamate + 2 H+ + NADPH  (cytosol)

50. O-Phospho-4-hydroxy-L-threonine:2-oxoglutarate aminotransferase, EC 2.6.1.52
   L-Glutamate + 2-Oxo-3-hydroxy-4-phosphobutanoate <=> 2-Oxoglutarate + O-Phospho-4-hydroxy-L-threonine  (cytosol)
   Genes: k141_567_13

51. 2-succinyl-5-enolpyruvyl-6-hydroxy-3-cyclohexene-1-carboxylate synthase, EC 2.2.1.9
   2-Oxoglutarate + H+ + Isochorismate => 2-succinyl-5-enolpyruvyl-6-hydroxy-3-cyclohexene-1-carboxylate + CO2  (cytosol)
   Genes: k141_1855_128

52. 2-succinyl-6-hydroxy-2,4-cyclohexadiene 1-carboxylate synthase, EC 4.2.99.20
   2-succinyl-5-enolpyruvyl-6-hydroxy-3-cyclohexene-1-carboxylate => 2-Succinyl-6-hydroxy-2,4-cyclohexadiene-1-carboxylate + Pyruvate  (cytosol)
   Genes: k141_1855_128

53. 4-Hydroxy-L-threonine synthase, EC 4.2.3.1
   H2O + O-Phospho-4-hydroxy-L-threonine => 4-Hydroxy-L-threonine + Phosphate  (cytosol)
   Genes: k141_0_39

54. 4-Hydroxy-L-threonine kinase, EC 2.7.1
   4-Hydroxy-L-threonine + ATP => ADP + H+ + O-Phospho-4-hydroxy-L-threonine  (cytosol)

55. Adenosyl cobinamide kinase, EC 2.7.1.156
   Adenosyl cobinamide + ATP => Adenosyl cobinamide phosphate + ADP + H+  (cytosol)
   Genes: k141_2759_28 or k141_3269_2

56. S-adenosylmethione:2-demthylmenaquinole methyltransferase (menaquinone 8), EC 2.1.1.163
   2-Demethylmenaquinol 8 + S-Adenosyl-L-methionine => S-Adenosyl-L-homocysteine + H+ + Menaquinol 8  (cytosol)
   Genes: k141_4096_79

57. 4-amino-2-methyl-5-phosphomethylpyrimidine synthetase
   5-amino-1-(5-phospho-D-ribosyl)imidazole + H2O + NAD+ => 4-Amino-2-methyl-5-phosphomethylpyrimidine + 2 Formate + 3 H+ + NADH  (cytosol)
   Genes: k141_2684_25

58. Phosphomethylpyrimidine kinase, EC 2.7.4.7
   4-Amino-2-methyl-5-phosphomethylpyrimidine + ATP => 2-Methyl-4-amino-5-hydroxymethylpyrimidine diphosphate + ADP  (cytosol)
   Genes: k141_116_277 or k141_2664_153

59. Aspartate 1-decarboxylase, EC 4.1.1.11, 4.1.1.15
   L-Aspartate + H+ => Beta-Alanine + CO2  (cytosol)
   Genes: k141_2664_51 or k141_2862_58

60. Pantothenate synthase, EC 6.3.2.1
   Beta-Alanine + ATP + (R)-Pantoate => AMP + H+ + (R)-Pantothenate + Diphosphate  (cytosol)
   Genes: k141_2862_59

61. L-aspartate oxidase
   L-Aspartate + Ubiquinone-8 => H+ + Iminoaspartate + Ubiquinol-8  (cytosol)
   Genes: k141_116_62

62. Quinolinate synthase, EC 2.5.1.72
   Dihydroxyacetone phosphate + Iminoaspartate => 2 H2O + Phosphate + Quinolinate  (cytosol)
   Genes: k141_116_31 or k141_1866_3

63. Nicotinate-nucleotide diphosphorylase (carboxylating), EC 2.4.2.19
   2 H+ + 5-Phospho-alpha-D-ribose 1-diphosphate + Quinolinate => CO2 + Nicotinate D-ribonucleotide + Diphosphate  (cytosol)
   Genes: k141_1855_35

64. L-aspartate oxidase
   L-Aspartate + Menaquinone 8 => H+ + Iminoaspartate + Menaquinol 8  (cytosol)
   Genes: k141_116_62

65. L-aspartate oxidase, EC 1.5.99
   L-Aspartate + Fumarate => H+ + Iminoaspartate + Succinate  (cytosol)
   Genes: k141_116_62

66. L-aspartate oxidase, EC 1.4.3.16
   L-Aspartate + O2 => Hydrogen peroxide + H+ + Iminoaspartate  (cytosol)
   Genes: k141_116_62

67. 6-carboxyhexanoate-CoA ligase, EC 6.2.1.14
   ATP + CoA + Pimelate => AMP + Pimeloyl-CoA + Diphosphate  (cytosol)

68. 3,4-Dihydroxy-2-butanone-4-phosphate synthase, EC 4.1.99.12
   D-Ribulose 5-phosphate => 3,4-dihydroxy-2-butanone 4-phosphate + Formate  (cytosol)
   Genes: k141_1407_20 or k141_1410_72

69. Riboflavin synthase, EC 2.5.1.78, 2.5.1.9
   4-(1-D-Ribitylamino)-5-aminouracil + 3,4-dihydroxy-2-butanone 4-phosphate => 6,7-Dimethyl-8-(1-D-ribityl)lumazine + 2 H2O + Phosphate  (cytosol)
   Genes: k141_3701_106 or k141_3701_2 or k141_3785_1 or (k141_3701_106 and k141_3701_2) or (k141_3701_106 and k141_3785_1)

70. Riboflavin synthase, EC 2.5.1.9
   2 6,7-Dimethyl-8-(1-D-ribityl)lumazine => 4-(1-D-Ribitylamino)-5-aminouracil + Riboflavin C17H20N4O6  (cytosol)
   Genes: k141_3701_106 or k141_3701_2 or k141_3785_1 or (k141_3701_106 and k141_3701_2) or (k141_3701_106 and k141_3785_1)

71. Riboflavin kinase, EC 2.7.1.26
   ATP + Riboflavin C17H20N4O6 => ADP + FMN C17H19N4O9P + H+  (cytosol)
   Genes: k141_2433_5

72. FMN adenylyltransferase, EC 2.7.7.2
   ATP + FMN C17H19N4O9P + H+ => FAD + Diphosphate  (cytosol)
   Genes: k141_2433_5

73. FMN reductase, EC 1.5.1.-, 1.5.1.36, 1.5.1.39, 1.5.1.41, 1.5.1.42
   FMN C17H19N4O9P + H+ + NADH => Reduced FMN + NAD+  (cytosol)

74. 2 3 dihydroxybenzoylserine hydrolase
   2,3-dihydroxybenzoylserine + H2O => 2,3-Dihydroxybenzoate + L-Serine  (cytosol)

75. 2,3-dihydro-2,3-dihydroxybenzoate dehydrogenase, EC 1.3.1.28
   2,3-Dihydro-2,3-dihydroxybenzoate + NAD+ <=> 2,3-Dihydroxybenzoate + H+ + NADH  (cytosol)
   Genes: k141_1410_57

76. 1-Deoxy-D-xylulose kinase, EC 2.7.1
   ATP + 1-deoxy-D-xylulose => ADP + 1-deoxy-D-xylulose 5-phosphate + H+  (cytosol)
   Genes: k141_2664_120 or k141_278_1

77. Erythrose 4-phosphate dehydrogenase, EC 1.2.1.72
   D-Erythrose 4-phosphate + H2O + NAD+ <=> 4-Phospho-D-erythronate + 2 H+ + NADH  (cytosol)
   Genes: k141_3942_50

78. Erythronate 4-phosphate (4per) dehydrogenase, EC 1.1.1.290
   4-Phospho-D-erythronate + NAD+ <=> H+ + NADH + 2-Oxo-3-hydroxy-4-phosphobutanoate  (cytosol)
   Genes: k141_116_118 or k141_4044_2

79. GDP diphosphokinase, EC 2.7.6.5
   ATP + GDP => AMP + H+ + Guanosine 3',5'-bis(diphosphate)  (cytosol)
   Genes: k141_3257_231 or k141_3701_147

80. Guanosine-3',5'-bis(diphosphate) 3'-diphosphatase, EC 3.1.7.2
   H2O + Guanosine 3',5'-bis(diphosphate) => GDP + Diphosphate  (cytosol)
   Genes: k141_3257_231 or k141_4096_113

81. Glutathione oxidoreductase, EC 1.8.1.7
   Oxidized glutathione + H+ + NADPH <=> 2 Reduced glutathione + NADP+  (cytosol)
   Genes: k141_1855_132

82. Glutathione hydralase (periplasmic), EC 3.4.19.13
   Reduced glutathione + H2O => Cys Gly + L-Glutamate  (periplasm)

83. GTP cyclohydrolase I, EC 3.5.4.16
   GTP + H2O => 2-Amino-4-hydroxy-6-(erythro-1,2,3-trihydroxypropyl)dihydropteridine triphosphate + Formate + H+  (cytosol)
   Genes: k141_2842_7

84. Dihydroneopterin triphosphate pyrophosphatase, EC 3.6.1.67
   2-Amino-4-hydroxy-6-(erythro-1,2,3-trihydroxypropyl)dihydropteridine triphosphate + H2O => Dihydroneopterin monophosphate + H+ + Diphosphate  (cytosol)
   Genes: k141_0_2 or k141_1427_70 or k141_2007_1 or k141_2862_55 or k141_858_70

85. Dihydroneopterin monophosphate dephosphorylase, EC 3.6.1.-
   Dihydroneopterin monophosphate + H2O => Dihydroneopterin + Phosphate  (cytosol)
   Genes: k141_0_2 or k141_2007_1 or k141_858_70

86. Dihydroneopterin aldolase reversible, EC 4.1.2.25
   Dihydroneopterin <=> 6-hydroxymethyl dihydropterin + Glycolaldehyde  (cytosol)
   Genes: k141_2995_68 or k141_567_105

87. 6-hydroxymethyl-dihydropterin pyrophosphokinase, EC 2.7.6.3
   6-hydroxymethyl dihydropterin + ATP => 6-hydroxymethyl-dihydropterin pyrophosphate + AMP + H+  (cytosol)
   Genes: k141_116_4 or k141_2842_56

88. GTP cyclohydrolase II (25drapp), EC 3.5.4.25
   GTP + 3 H2O => 2,5-Diamino-6-(ribosylamino)-4-(3H)-pyrimidinone 5'-phosphate + Formate + 2 H+ + Diphosphate  (cytosol)
   Genes: k141_1407_20

89. Diaminohydroxyphosphoribosylaminopryrimidine deaminase (25drapp), EC 3.5.4.26
   2,5-Diamino-6-(ribosylamino)-4-(3H)-pyrimidinone 5'-phosphate + H2O + H+ => 5-Amino-6-(5'-phosphoribosylamino)uracil + Ammonium  (cytosol)
   Genes: k141_116_284 or k141_1401_3

90. 5-amino-6-(5-phosphoribosylamino)uracil reductase, EC 1.1.1.193
   5-Amino-6-(5'-phosphoribosylamino)uracil + H+ + NADPH => 5-Amino-6-(5'-phosphoribitylamino)uracil + NADP+  (cytosol)
   Genes: k141_116_284 or k141_1401_3

91. Pyrimidine phosphatase, EC 3.1.3.-, 3.1.3.104
   5-Amino-6-(5'-phosphoribitylamino)uracil + H2O => 4-(1-D-Ribitylamino)-5-aminouracil + Phosphate  (cytosol)
   Genes: k141_2247_21 or k141_3036_46 or (k141_3701_106 and k141_3785_1)

92. GTP diphosphokinase, EC 2.7.6.5
   ATP + GTP => AMP + Guanosine 3'-diphosphate 5'-triphosphate + H+  (cytosol)
   Genes: k141_3257_231 or k141_3701_147

93. Guanosine 3'-diphosphate 5'-triphosphate 3'-diphosphatase, EC 3.1.7.2
   Guanosine 3'-diphosphate 5'-triphosphate + H2O => GTP + Diphosphate  (cytosol)
   Genes: k141_3257_231 or k141_4096_113

94. Guanosine-5'-triphosphate,3'-diphosphate diphosphatase, EC 3.6.1.11, 3.6.1.40
   Guanosine 3'-diphosphate 5'-triphosphate + H2O => H+ + Phosphate + Guanosine 3',5'-bis(diphosphate)  (cytosol)
   Genes: k141_858_38

95. Hydroxyethylthiazole kinase, EC 2.7.1.50
   4-Methyl-5-(2-hydroxyethyl)-thiazole + ATP => 4-Methyl-5-(2-phosphoethyl)-thiazole + ADP + H+  (cytosol)
   Genes: k141_1410_82 or k141_2684_27 or k141_2842_16

96. Hydroxymethylpyrimidine kinase (ATP), EC 2.7.1.49
   4-Amino-5-hydroxymethyl-2-methylpyrimidine + ATP => 4-Amino-2-methyl-5-phosphomethylpyrimidine + ADP + H+  (cytosol)
   Genes: k141_2664_153

97. Isochorismate synthase, EC 5.4.4.2
   Chorismate <=> Isochorismate  (cytosol)
   Genes: k141_1855_128 or k141_1855_129

98. Isochorismatase, EC 3.3.2.1
   H2O + Isochorismate => 2,3-Dihydro-2,3-dihydroxybenzoate + Pyruvate  (cytosol)

99. 3-methyl-2-oxobutanoate hydroxymethyltransferase, EC 2.1.2.11
   3-Methyl-2-oxobutanoate + H2O + 5,10-Methylenetetrahydrofolate => 2-Dehydropantoate + 5,6,7,8-Tetrahydrofolate  (cytosol)
   Genes: k141_3701_131

100. 2-dehydropantoate 2-reductase, EC 1.1.1.169
   2-Dehydropantoate + H+ + NADPH => NADP+ + (R)-Pantoate  (cytosol)
   Genes: k141_4096_96

101. NAD diphosphatase, EC 3.6.1.22, 3.6.1.9
   H2O + NAD+ => AMP + 2 H+ + NMN  (cytosol)
   Genes: k141_2862_55 or k141_3137_2 or k141_567_76

102. Nicotinamide-nucleotide adenylyltransferase, EC 2.7.7.1, 2.7.7.18
   ATP + H+ + NMN => NAD+ + Diphosphate  (cytosol)
   Genes: k141_2487_26

103. Nicotinamide-nucleotide amidase, EC 3.5.1.42
   H2O + NMN => Ammonium + Nicotinate D-ribonucleotide  (cytosol)
   Genes: k141_567_50

104. NAD kinase, EC 2.7.1.23
   ATP + NAD+ => ADP + H+ + NADP+  (cytosol)
   Genes: k141_2842_21

105. NAD synthase (nh3), EC 6.3.1.5, 6.3.5.1
   ATP + Deamino-NAD+ + Ammonium => AMP + H+ + NAD+ + Diphosphate  (cytosol)
   Genes: k141_1855_25

106. Phosphopantothenate-cysteine ligase, EC 6.3.2.5
   D-4'-Phosphopantothenate + CTP + L-Cysteine => N-((R)-4-Phosphopantothenoyl)-L-cysteine + CMP + H+ + Diphosphate  (cytosol)
   Genes: k141_2862_68

107. Phosphopantothenoylcysteine decarboxylase, EC 4.1.1.36
   N-((R)-4-Phosphopantothenoyl)-L-cysteine + H+ => CO2 + Pantetheine 4'-phosphate  (cytosol)
   Genes: k141_2862_68

108. Pantetheine-phosphate adenylyltransferase, EC 2.7.7.3
   ATP + H+ + Pantetheine 4'-phosphate => Dephospho-CoA + Diphosphate  (cytosol)
   Genes: k141_2433_70

109. Dephospho-CoA kinase, EC 2.7.1.24
   ATP + Dephospho-CoA => ADP + CoA + H+  (cytosol)
   Genes: k141_2651_49 or k141_383_1

110. Pyridoxamine kinase, EC 2.7.1.35
   ATP + Pyridoxamine => ADP + H+ + Pyridoxamine 5'-phosphate  (cytosol)
   Genes: k141_116_277

111. Ribosylnicotinamide kinase, EC 2.7.1.22
   ATP + N Ribosylnicotinamide => ADP + H+ + NMN  (cytosol)

112. L threonine phosphate decarboxylase, EC 4.1.1.81
   H+ + L-Threonine O-3-phosphate => D-1-Aminopropan-2-ol O-phosphate + CO2  (cytosol)
   Genes: k141_116_219 or k141_409_30

113. Tyrosine lyase, EC 4.1.99.19
   S-Adenosyl-L-methionine + NADPH + L-Tyrosine => P-Cresol + 5'-Deoxyadenosine + Dehydroglycine + H+ + L-Methionine + NADP+  (cytosol)
   Genes: k141_4299_1

114. Iron-sulfur cluster damage (peroxide, spontaneous)
   2 [4Fe-4S] iron-sulfur cluster + Hydrogen peroxide + 2 H+ => 2 [3Fe-4S] damaged iron-sulfur cluster + 2 Iron (Fe3+) + 2 H2O  (cytosol)
   Genes: none (spontaneous)

115. Iron-sulfur cluster repair
   [3Fe-4S] damaged iron-sulfur cluster + Fe2+ => [4Fe-4S] iron-sulfur cluster  (cytosol)
   Genes: k141_858_27

Subsystem: Cofactor and Prosthetic Group Biosynthesis